KBase model GCF_000242455.2: Glycerolipid metabolism
Organism: Singulisphaera acidiphila DSM 18658
4 reactions and 14 genes.
The model file names no subsystems; reactions are grouped by the subsystem or pathway that their identifiers have in BiGG, VMH, KEGG or MetaCyc, so a group may be only a fragment of its pathway.

1. ATP:glycerol 3-phosphotransferase (rxn00615_c0), EC 2.7.1.30
   ATP + Glycerol <=> ADP + H+ + Glycerol-3-phosphate  (cytosol)
   Genes: SINAC_RS15875
   KEGG R00847

2. Glycerol:NAD+ oxidoreductase (rxn00763_c0), EC 1.1.1.-, 1.1.1.1, 1.1.1.21
   NAD + Glycerol <=> NADH + H+ + D-Glyceraldehyde  (cytosol)
   Genes: SINAC_RS28455 and SINAC_RS03775 and SINAC_RS28465 and SINAC_RS23115 and SINAC_RS23345 and SINAC_RS30945 and SINAC_RS02840
   KEGG R01036

3. D-Glyceraldehyde:NAD+ oxidoreductase (rxn01286_c0), EC 1.2.1.3
   H2O + NAD + D-Glyceraldehyde => NADH + 2 H+ + Glycerate  (cytosol)
   Genes: SINAC_RS30605 and SINAC_RS29400 and SINAC_RS02420 and SINAC_RS06965 and SINAC_RS26865
   KEGG R01752

4. ATP:glycerone phosphotransferase (rxn00744_c0), EC 2.7.1.29
   ATP + Glycerone <=> ADP + H+ + Glycerone-phosphate  (cytosol)
   Genes: SINAC_RS18880
   KEGG R01011